Listeria_monocytogenes_SLCC_7179 (opencobra/cobratoolbox): Butanoate metabolism
Organism: Listeria monocytogenes
5 reactions and 3 genes.

1. Acetyl-CoA:acetoacetyl-CoA transferase, reversible
   Acetoacetyl-CoA + acetate ⇌ Acetyl-CoA + acetoacetate  (cytosol)
   Genes: 879090.7.peg.2155

2. acetoin dehydrogenase complex
   CoA + NAD+ + (R)-Acetoin ⇌ H+ + Acetyl-CoA + acetaldehyde + NADH  (cytosol)

3. Acetyl-CoA:butyrate-CoA transferase, reversible
   acetate + Butanoyl-CoA ⇌ Acetyl-CoA + butyrate  (cytosol)
   Genes: 879090.7.peg.2155

4. Butyrate kinase, reversible, EC 2.7.2.7
   ATP + butyrate ⇌ ADP + Butanoyl phosphate  (cytosol)
   Genes: 879090.7.peg.1344

5. acetolactate decarboxylase, EC 4.1.1.5
   H+ + (S)-2-Acetolactate → CO2 + (R)-Acetoin  (cytosol)
   Genes: 879090.7.peg.1969